Peroxisome - Streptococcus pneumoniae Hungary19A 6 (serotype 19A)
KEGG pathway spv04146
Organism: Streptococcus pneumoniae Hungary19A 6 (serotype 19A) (Prokaryotes > Bacteria > Bacilli > Streptococcus)
The steps and any description are KEGG's general ones. This genome's genes are matched to them by orthology.
Class: Cellular Processes > Transport and catabolism

Genes:
* mvk (SPH_0488): mevalonate kinase [K00869; EC 2.7.1.36]
* SPH_0865: superoxide dismutase [Mn] (General stress protein 24)(GSP24) [K04564; EC 1.15.1.1]
